A KEGG organism pathway
Organism: Helicobacter pylori oki128 (Prokaryotes > Bacteria > Campylobacterota > Helicobacter)
Genes are placed on KEGG's reference pathway by orthology. The organism may not use every step.

## Genes
- HPOKI128_00155: flagellar hook-basal body protein FliE [K02408]
- HPOKI128_01835: flagellar M-ring protein FliF [K02409]
- HPOKI128_01840: flagellar motor switch protein FliG [K02410]
- fliH (HPOKI128_01845): flagellar assembly protein FliH [K02411]
- HPOKI128_06915: ATP synthase [K02412; EC 7.4.2.8]
- HPOKI128_04345: flagellar hook-length control protein [K02414]
- fliL (HPOKI128_03870): flagellar basal body protein FliL [K02415]
- HPOKI128_02180: flagellar motor switch protein FliM [K02416]
- HPOKI128_02185: flagellar motor switch protein FliY [K02417]
- HPOKI128_02775: flagellar motor switch protein FliN [K02417]
- HPOKI128_03250: flagellar biosynthesis protein FliP [K02419]
- HPOKI128_06920: flagellar biosynthesis protein FliQ [K02420]
- HPOKI128_00950: flagellar biosynthesis protein FliR [K02421]
- flhA (HPOKI128_02130): flagellar biosynthesis protein FlhA [K02400]
- HPOKI128_03675: flagellar biosynthesis protein FlhB [K02401]
- flgA (HPOKI128_06610): peptidase M73 [K02386]
- HPOKI128_00145: flagellar basal body rod protein FlgB [K02387]
- HPOKI128_00150: flagellar basal body rod protein FlgC [K02388]
- flgD (HPOKI128_04350): flagellar basal body rod modification protein FlgD [K02389]
- flgE (HPOKI128_04175): flagellar hook protein FlgE [K02390]
- flgE (HPOKI128_04355): flagellar hook protein FlgE [K02390]
- HPOKI128_01870: flagellar basal body rod protein FlgG [K02391]
- flgG (HPOKI128_00025): flagellar basal body rod protein FlgG [K02392]
- HPOKI128_01735: flagellar L-ring protein FlgH [K02393]
- HPOKI128_01350: flagellar P-ring protein FlgI [K02394]
- HPOKI128_01345: hypothetical protein [K02395]
- flgK (HPOKI128_05290): flagellar hook-associated protein FlgK [K02396]
- flgL (HPOKI128_01600): flagellar hook-associated protein FlgL [K02397]
- HPOKI128_04030: LPP20 lipofamily protein [K09860]
- HPOKI128_00660: flagellin [K02406]
- HPOKI128_02870: flagellin [K02406]
- fliD (HPOKI128_03580): flagellar cap protein FliD [K02407]
- HPOKI128_03585: flagellar biosynthesis protein FliS [K02422]
- HPOKI128_03900: flagellar motor protein MotA [K02556]
- motB (HPOKI128_03905): flagellar motor protein MotB [K02557]
- HPOKI128_04500: amino acid ABC transporter substrate-binding protein [K02424]
- HPOKI128_00520: RNA polymerase sigma factor RpoD [K03086]
- HPOKI128_03395: RNA polymerase sigma54 factor [K03092]
- HPOKI128_02175: RNA polymerase sigma 70 [K02405]

This pathway is Flagellar assembly - Helicobacter pylori oki128.
KEGG pathway hpyd02040
Class: Cellular Processes > Cell motility
